AGORA2 Ralstonia pickettii 12J: Fatty acid synthesis (part 2 of 2)
Organism: Ralstonia pickettii 12J
157 reactions and 40 genes.

- 8-methyl-3-oxo-decanoyl-ACP + H+ + NADPH <=> 8-methyl-3-hydroxy-decanoyl-ACP + NADP+ in the cytosol. 8-methyl-3-oxo-decanoyl-ACPNADP+ oxidoreductase (EC 1.1.1.100), encoded by RPIC_RS22315 or RPIC_RS12940 or RPIC_RS11740 or RPIC_RS02045 or RPIC_RS04510 or RPIC_RS21550 or RPIC_RS07145 or RPIC_RS22295 or RPIC_RS02730 or RPIC_RS13845.
- 8-methyl-3-hydroxy-decanoyl-ACP => 8-methyl-trans-dec-2-enoyl-ACP + H2O in the cytosol. 8-methyl-3-hydroxy-decanoyl-ACP hydro-lyase (EC 4.2.1.59), no gene assigned.
- 8-methyl-trans-dec-2-enoyl-ACP + H+ + NADPH => 8-methyl-decanoyl-ACP + NADP+ in the cytosol. 8mtdec2eACP[c][e]:nad[c]P+ oxidoreductase (A-specific) (EC 1.3.1.10), encoded by RPIC_RS23830.
- 8-methyl-decanoyl-ACP + H+ + Malonyl-[acyl-carrier protein] => 10-methyl-3-oxo-dodecanoyl-ACP + acyl carrier protein + CO2 in the cytosol. 8-methyl-decanoyl-ACPmalonyl-[acyl-carrier-protein] C-acyltransferase (decarboxylating) (EC 2.3.1.41), encoded by (RPIC_RS23270 or RPIC_RS04500) and RPIC_RS04520.
- 10-methyl-3-oxo-dodecanoyl-ACP + H+ + NADPH <=> 10-methyl-3-hydroxy-dodecanoyl-ACP + NADP+ in the cytosol. 10-methyl-3-oxo-dodecanoyl-ACPNADP+ oxidoreductase (EC 1.1.1.100), encoded by RPIC_RS13845 or RPIC_RS02730 or RPIC_RS22295 or RPIC_RS07145 or RPIC_RS21550 or RPIC_RS04510 or RPIC_RS02045 or RPIC_RS11740 or RPIC_RS12940 or RPIC_RS22315.
- 10-methyl-3-hydroxy-dodecanoyl-ACP => 10-methyl-trans-dodec-2-enoyl-ACP + H2O in the cytosol. 10-methyl-3-hydroxy-dodecanoyl-ACP hydro-lyase (EC 4.2.1.59), no gene assigned.
- 10-methyl-trans-dodec-2-enoyl-ACP + H+ + NADPH => 10-methyl-dodecanoyl-ACP + NADP+ in the cytosol. 10mtddec2eACP[c][e]:nad[c]P+ oxidoreductase (A-specific) (EC 1.3.1.10), encoded by RPIC_RS23830.
- 10-methyl-trans-dodec-2-enoyl-ACP + H+ + NADH => 10-methyl-dodecanoyl-ACP + NAD+ in the cytosol. 10-methyl-trans-dodec-2-enoyl-ACPNAD+ oxidoreductase (A-specific) (EC 1.3.1.9), encoded by RPIC_RS05015.
- 8-methyl-trans-dec-2-enoyl-ACP + H+ + NADH => 8-methyl-decanoyl-ACP + NAD+ in the cytosol. 8-methyl-trans-dec-2-enoyl-ACPNAD+ oxidoreductase (A-specific) (EC 1.3.1.9), encoded by RPIC_RS05015.
- 6-methyl-trans-oct-2-enoyl-ACP + H+ + NADH => 6-methyl-octanoyl-ACP + NAD+ in the cytosol. 6-methyl-trans-oct-2-enoyl-ACPNAD+ oxidoreductase (A-specific) (EC 1.3.1.9), encoded by RPIC_RS05015.
- 4-methyl-trans-hex-2-enoyl-ACP + H+ + NADH => 4-methyl-hexanoyl-ACP + NAD+ in the cytosol. 4-methyl-trans-hex-2-enoyl-ACPNAD+ oxidoreductase (A-specific) (EC 1.3.1.9), encoded by RPIC_RS05015.
- 4-methyl-pentanoyl-ACP + H+ + Malonyl-[acyl-carrier protein] => 6-methyl-3-oxo-heptanoyl-ACP + acyl carrier protein + CO2 in the cytosol. 4-methyl-pentanoyl-ACPmalonyl-[acyl-carrier-protein] C-acyltransferase (decarboxylating) (EC 2.3.1.41), encoded by RPIC_RS04520 and (RPIC_RS23270 or RPIC_RS04500).
- 6-methyl-3-oxo-heptanoyl-ACP + H+ + NADPH <=> 6-methyl-3-hydroxy-heptanoyl-ACP + NADP+ in the cytosol. 6-methyl-3-oxo-heptanoyl-ACPNADP+ oxidoreductase (EC 1.1.1.100), encoded by RPIC_RS11740 or RPIC_RS12940 or RPIC_RS22315 or RPIC_RS07145 or RPIC_RS21550 or RPIC_RS04510 or RPIC_RS02045 or RPIC_RS02730 or RPIC_RS13845 or RPIC_RS22295.
- Butyryl-ACP (n-C4:0ACP) + H+ + Malonyl-[acyl-carrier protein] => 3-Oxohexanoyl-[acyl-carrier protein] + acyl carrier protein + CO2 in the cytosol. 3-oxoacyl-[acyl-carrier-protein] synthase (n-C6:0) (EC 2.3.1.41), encoded by ((RPIC_RS23270 or RPIC_RS04500) and RPIC_RS04520) or RPIC_RS23580.
- 3-Oxohexanoyl-[acyl-carrier protein] + H+ + NADPH <=> (R)-3-Hydroxyhexanoyl-[acyl-carrier protein] + NADP+ in the cytosol. 3-oxoacyl-[acyl-carrier-protein] reductase (n-C6:0) (EC 1.1.1.100), encoded by RPIC_RS11740 or RPIC_RS22315 or RPIC_RS12940 or RPIC_RS13845 or RPIC_RS02730 or RPIC_RS22295 or RPIC_RS21550 or RPIC_RS07145 or RPIC_RS02045 or RPIC_RS04510.
- (R)-3-Hydroxyhexanoyl-[acyl-carrier protein] => H2O + trans-Hex-2-enoyl-[acyl-carrier protein] in the cytosol. 3-hydroxyacyl-[acyl-carrier-protein] dehydratase (n-C6:0) (EC 4.2.1.59), no gene assigned.
- H+ + NADH + trans-Hex-2-enoyl-[acyl-carrier protein] => Hexanoyl-ACP (n-C6:0ACP) + NAD+ in the cytosol. enoyl-[acyl-carrier-protein] reductase (NADH) (n-C6:0) (EC 1.3.1.9), encoded by RPIC_RS05015.
- H+ + Hexanoyl-ACP (n-C6:0ACP) + Malonyl-[acyl-carrier protein] => 3-Oxooctanoyl-[acyl-carrier protein] + acyl carrier protein + CO2 in the cytosol. 3-oxoacyl-[acyl-carrier-protein] synthase (n-C8:0) (EC 2.3.1.41), encoded by (RPIC_RS04520 and (RPIC_RS04500 or RPIC_RS23270)) or RPIC_RS23580.
- 3-Oxooctanoyl-[acyl-carrier protein] + H+ + NADPH <=> (R)-3-Hydroxyoctanoyl-[acyl-carrier protein] + NADP+ in the cytosol. 3-oxoacyl-[acyl-carrier-protein] reductase (n-C8:0) (EC 1.1.1.100), encoded by RPIC_RS07145 or RPIC_RS21550 or RPIC_RS04510 or RPIC_RS02045 or RPIC_RS02730 or RPIC_RS13845 or RPIC_RS22295 or RPIC_RS11740 or RPIC_RS12940 or RPIC_RS22315.
- (R)-3-Hydroxyoctanoyl-[acyl-carrier protein] => H2O + trans-Oct-2-enoyl-[acyl-carrier protein] in the cytosol. 3-hydroxyacyl-[acyl-carrier-protein] dehydratase (n-C8:0) (EC 4.2.1.59), no gene assigned.
- H+ + NADH + trans-Oct-2-enoyl-[acyl-carrier protein] => NAD+ + Octanoyl-ACP (n-C8:0ACP) in the cytosol. enoyl-[acyl-carrier-protein] reductase (NADH) (n-C8:0) (EC 1.3.1.9), encoded by RPIC_RS05015.
- H+ + NADPH + trans-Oct-2-enoyl-[acyl-carrier protein] => NADP+ + Octanoyl-ACP (n-C8:0ACP) in the cytosol. enoyl-[acyl-carrier-protein] reductase (NADPH) (n-C8:0) (EC 1.3.1.10), encoded by RPIC_RS23830.
- H+ + NADPH + trans-Hex-2-enoyl-[acyl-carrier protein] => Hexanoyl-ACP (n-C6:0ACP) + NADP+ in the cytosol. enoyl-[acyl-carrier-protein] reductase (NADPH) (n-C6:0) (EC 1.3.1.10), encoded by RPIC_RS23830.
- 6-methyl-heptanoyl-ACP + H+ + Malonyl-[acyl-carrier protein] => 8-methyl-3-oxo-nonanoyl-ACP + acyl carrier protein + CO2 in the cytosol. 6-methyl-heptanoyl-ACPmalonyl-[acyl-carrier-protein] C-acyltransferase (decarboxylating) (EC 2.3.1.41), encoded by RPIC_RS04520 and (RPIC_RS04500 or RPIC_RS23270).
- 8-methyl-3-oxo-nonanoyl-ACP + H+ + NADPH <=> 8-methyl-3-hydroxy-nonanoyl-ACP + NADP+ in the cytosol. 8-methyl-3-oxo-nonanoyl-ACPNADP+ oxidoreductase (EC 1.1.1.100), encoded by RPIC_RS21550 or RPIC_RS07145 or RPIC_RS02045 or RPIC_RS04510 or RPIC_RS02730 or RPIC_RS13845 or RPIC_RS22295 or RPIC_RS11740 or RPIC_RS22315 or RPIC_RS12940.
- 8-methyl-nonanoyl-ACP + H+ + Malonyl-[acyl-carrier protein] => 10-methyl-3-oxo-undecanoyl-ACP + acyl carrier protein + CO2 in the cytosol. 8-methyl-nonanoyl-ACPmalonyl-[acyl-carrier-protein] C-acyltransferase (decarboxylating) (EC 2.3.1.41), encoded by (RPIC_RS04500 or RPIC_RS23270) and RPIC_RS04520.
- 10-methyl-3-oxo-undecanoyl-ACP + H+ + NADPH <=> 10-methyl-3-hydroxy-undecanoyl-ACP + NADP+ in the cytosol. 10-methyl-3-oxo-undecanoyl-ACPNADP+ oxidoreductase (EC 1.1.1.100), encoded by RPIC_RS22315 or RPIC_RS12940 or RPIC_RS11740 or RPIC_RS02045 or RPIC_RS04510 or RPIC_RS21550 or RPIC_RS07145 or RPIC_RS22295 or RPIC_RS02730 or RPIC_RS13845.
- Acetyl-ACP + H+ + Malonyl-[acyl-carrier protein] => acyl carrier protein + Acetoacetyl-ACP + CO2 in the cytosol. beta-ketoacyl-ACP synthase (EC 2.3.1.41), encoded by ((RPIC_RS04500 or RPIC_RS23270) and RPIC_RS04520) or RPIC_RS23580.
- Acetoacetyl-ACP + H+ + NADPH <=> (3R)-3-Hydroxyacyl-[acyl-carrier protein] + NADP+ in the cytosol. 3-oxoacyl-[acyl-carrier-protein] reductase (n-C4:0) (EC 1.1.1.100), encoded by RPIC_RS11740 or RPIC_RS22315 or RPIC_RS12940 or RPIC_RS02730 or RPIC_RS13845 or RPIC_RS22295 or RPIC_RS21550 or RPIC_RS07145 or RPIC_RS02045 or RPIC_RS04510.
- (3R)-3-Hydroxyacyl-[acyl-carrier protein] => But-2-enoyl-[acyl-carrier protein] + H2O in the cytosol. 3-hydroxyacyl-[acyl-carrier-protein] dehydratase (n-C4:0) (EC 4.2.1.59), no gene assigned.
- But-2-enoyl-[acyl-carrier protein] + H+ + NADH => Butyryl-ACP (n-C4:0ACP) + NAD+ in the cytosol. enoyl-[acyl-carrier-protein] reductase (NADH) (n-C4:0) (EC 1.3.1.9), encoded by RPIC_RS05015.
- But-2-enoyl-[acyl-carrier protein] + H+ + NADPH => Butyryl-ACP (n-C4:0ACP) + NADP+ in the cytosol. enoyl-[acyl-carrier-protein] reductase (NADPH) (n-C4:0) (EC 1.3.1.10), encoded by RPIC_RS23830.
- 10-methyl-trans-undec-2-enoyl-ACP + H+ + NADH => 10-methyl-undecanoyl-ACP + NAD+ in the cytosol. 10-methyl-trans-undec-2-enoyl-ACPNAD+ oxidoreductase (A-specific) (EC 1.3.1.9), encoded by RPIC_RS05015.
- 12-methyl-trans-tridec-2-enoyl-ACP + H+ + NADPH => 12-methyl-tridecanoyl-ACP + NADP+ in the cytosol. 12mttritec2eACP[c][e]:nad[c]P+ oxidoreductase (A-specific) (EC 1.3.1.10), encoded by RPIC_RS23830.
- 12-methyl-trans-tridec-2-enoyl-ACP + H+ + NADH => 12-methyl-tridecanoyl-ACP + NAD+ in the cytosol. 12-methyl-trans-tridec-2-enoyl-ACPNAD+ oxidoreductase (A-specific) (EC 1.3.1.9), encoded by RPIC_RS05015.
- 14-methyl-trans-pentadec-2-enoyl-ACP + H+ + NADPH => 14-methyl-pentadecanoyl-ACP + NADP+ in the cytosol. 14mtpentdec2eACP[c][e]:nad[c]P+ oxidoreductase (A-specific) (EC 1.3.1.10), encoded by RPIC_RS23830.
- 14-methyl-trans-pentadec-2-enoyl-ACP + H+ + NADH => 14-methyl-pentadecanoyl-ACP + NAD+ in the cytosol. 14-methyl-trans-pentadec-2-enoyl-ACPNAD+ oxidoreductase (A-specific) (EC 1.3.1.9), encoded by RPIC_RS05015.
- H+ + NADH + trans-Hexadec-2-enoyl-[acyl-carrier protein] => NAD+ + Palmitoyl-ACP (n-C16:0ACP) in the cytosol. enoyl-[acyl-carrier-protein] reductase (NADH) (n-C16:0) (EC 1.3.1.9), encoded by RPIC_RS05015.
- H+ + NADPH + trans-Hexadec-2-enoyl-[acyl-carrier protein] => NADP+ + Palmitoyl-ACP (n-C16:0ACP) in the cytosol. enoyl-[acyl-carrier-protein] reductase (NADPH) (n-C16:0) (EC 1.3.1.10), encoded by RPIC_RS23830.
- 4-methyl-trans-pent-2-enoyl-ACP + H+ + NADPH => 4-methyl-pentanoyl-ACP + NADP+ in the cytosol. 4mtpent2eACP[c][e]:nad[c]P+ oxidoreductase (A-specific) (EC 1.3.1.10), encoded by RPIC_RS23830.
- 4-methyl-trans-pent-2-enoyl-ACP + H+ + NADH => 4-methyl-pentanoyl-ACP + NAD+ in the cytosol. 4-methyl-trans-pent-2-enoyl-ACPNAD+ oxidoreductase (A-specific) (EC 1.3.1.9), encoded by RPIC_RS05015.
- 6-methyl-trans-hept-2-enoyl-ACP + H+ + NADPH => 6-methyl-heptanoyl-ACP + NADP+ in the cytosol. 6mthept2eACP[c][e]:nad[c]P+ oxidoreductase (A-specific) (EC 1.3.1.10), encoded by RPIC_RS23830.
- 6-methyl-trans-hept-2-enoyl-ACP + H+ + NADH => 6-methyl-heptanoyl-ACP + NAD+ in the cytosol. 6-methyl-trans-hept-2-enoyl-ACPNAD+ oxidoreductase (A-specific) (EC 1.3.1.9), encoded by RPIC_RS05015.
- 8-methyl-trans-non-2-enoyl-ACP + H+ + NADPH => 8-methyl-nonanoyl-ACP + NADP+ in the cytosol. 8mtnon2eACP[c][e]:nad[c]P+ oxidoreductase (A-specific) (EC 1.3.1.10), encoded by RPIC_RS23830.
- 8-methyl-trans-non-2-enoyl-ACP + H+ + NADH => 8-methyl-nonanoyl-ACP + NAD+ in the cytosol. 8-methyl-trans-non-2-enoyl-ACPNAD+ oxidoreductase (A-specific) (EC 1.3.1.9), encoded by RPIC_RS05015.
- 2-Methylprop-2-enoyl-CoA + H2O => (S)-3-Hydroxyisobutyryl-CoA in the cytosol. 3-hydroxyacyl-CoA dehydratase (3-hydroxyisobutyryl-CoA) (EC 4.2.1.17), encoded by RPIC_RS19695 or (RPIC_RS19255 or RPIC_RS05620 or RPIC_RS07165 or RPIC_RS19020 or RPIC_RS00770 or RPIC_RS00485 or RPIC_RS01710 or RPIC_RS01725 or RPIC_RS10660 or RPIC_RS12945 or RPIC_RS23245).
- 2-methylcrotonoyl-CoA(4-) + H2O <=> (2S,3S)-3-hydroxy-2-methylbutanoyl-CoA(4-) in the cytosol. 2-Methylprop-2-enoyl-CoA (2-Methylbut-2-enoyl-CoA) (EC 4.2.1.17), encoded by (RPIC_RS01725 or RPIC_RS12945 or RPIC_RS10660 or RPIC_RS23245 or RPIC_RS01710 or RPIC_RS05620 or RPIC_RS19020 or RPIC_RS00770 or RPIC_RS07165 or RPIC_RS00485 or RPIC_RS19255) or RPIC_RS24345.
- (2S,3S)-3-hydroxy-2-methylbutanoyl-CoA(4-) + NAD+ <=> 2-methylacetoacetyl-CoA(4-) + H+ + NADH in the cytosol. 3-hydroxyacyl-CoA dehydrogenase (2-Methylacetoacetyl-CoA) (EC 1.1.1.35), encoded by RPIC_RS24345 and (RPIC_RS01710 or RPIC_RS24345 or RPIC_RS10655 or RPIC_RS07165).
- ATP + CoA + tetradecanoate (n-C14:0) => AMP + Diphosphate + Tetradecanoyl-CoA (n-C14:0CoA) in the cytosol. Fatty-Acid- Coenzyme A Ligase (Tetradecanoate) (EC 6.2.1.3), encoded by RPIC_RS15300 or RPIC_RS12955 or RPIC_RS02030 or RPIC_RS19710 or RPIC_RS01555 or RPIC_RS18280 or RPIC_RS03560 or RPIC_RS00520 or RPIC_RS11885.
- ATP + CoA + Hexadecanoate (n-C16:0) => AMP + Palmitoyl-CoA (n-C16:0CoA) + Diphosphate in the cytosol. C160 Fatty Acid Activation (EC 6.2.1.3), encoded by RPIC_RS15300 or RPIC_RS19710 or RPIC_RS02030 or RPIC_RS12955 or RPIC_RS18280 or RPIC_RS03560 or RPIC_RS01555 or RPIC_RS11885 or RPIC_RS00520.
- ATP + CoA + Hexadecenoate (n-C16:1) <=> AMP + Hexadecenoyl-CoA (n-C16:1CoA) + Diphosphate in the cytosol. Fatty-Acid- Coenzyme A Ligase (Hexadecenoate), encoded by RPIC_RS15300 or RPIC_RS12955 or RPIC_RS02030 or RPIC_RS19710 or RPIC_RS01555 or RPIC_RS03560 or RPIC_RS18280 or RPIC_RS00520 or RPIC_RS11885.
- ATP + CoA + octadecanoate (n-C18:0) => AMP + Diphosphate + Stearoyl-CoA (n-C18:0CoA) in the cytosol. C180 Fatty Acid Activation (EC 6.2.1.3), encoded by RPIC_RS12955 or RPIC_RS19710 or RPIC_RS02030 or RPIC_RS15300 or RPIC_RS11885 or RPIC_RS00520 or RPIC_RS01555 or RPIC_RS18280 or RPIC_RS03560.
- ATP + CoA + octadecenoate (n-C18:1) => AMP + Octadecenoyl-CoA (n-C18:1CoA) + Diphosphate in the cytosol. C181 Fatty Acid Activation (EC 6.2.1.3), encoded by RPIC_RS01555 or RPIC_RS18280 or RPIC_RS03560 or RPIC_RS00520 or RPIC_RS11885 or RPIC_RS15300 or RPIC_RS12955 or RPIC_RS19710 or RPIC_RS02030.
- ATP + CoA + Fatty acid (Anteiso-C15:0) <=> fa4coa,Anteiso-C15:0 CoA Anteisopentadecanoyl-CoA + AMP + Diphosphate in the cytosol. fatty-acid--CoA ligase (ANTEISO15) (EC 6.2.1.3), encoded by RPIC_RS03560 or RPIC_RS18280 or RPIC_RS01555 or RPIC_RS11885 or RPIC_RS00520 or RPIC_RS15300 or RPIC_RS19710 or RPIC_RS02030 or RPIC_RS12955.
- ATP + CoA + Fatty acid (Anteiso-C17:0) <=> fa12coa,Anteiso-C17:0 CoA Anteisoheptadecanoyl-CoA + AMP + Diphosphate in the cytosol. fatty-acid--CoA ligase (ANTEISO17) (EC 6.2.1.3), encoded by RPIC_RS03560 or RPIC_RS18280 or RPIC_RS01555 or RPIC_RS11885 or RPIC_RS00520 or RPIC_RS15300 or RPIC_RS19710 or RPIC_RS02030 or RPIC_RS12955.
- ATP + CoA + Fatty acid (Iso-C14:0) <=> AMP + fa1coa,Iso-C14:0 CoA Isotetradecanoyl-CoA + Diphosphate in the cytosol. fatty-acid--CoA ligase (ISO14) (EC 6.2.1.3), encoded by RPIC_RS00520 or RPIC_RS11885 or RPIC_RS03560 or RPIC_RS18280 or RPIC_RS01555 or RPIC_RS02030 or RPIC_RS19710 or RPIC_RS12955 or RPIC_RS15300.
- ATP + CoA + Fatty acid (Iso-C15:0) <=> AMP + fa3coa,Iso-C15:0 CoA Isopentadecanoyl-CoA + Diphosphate in the cytosol. fatty-acid--CoA ligase (ISO15) (EC 6.2.1.3), encoded by RPIC_RS01555 or RPIC_RS03560 or RPIC_RS18280 or RPIC_RS00520 or RPIC_RS11885 or RPIC_RS15300 or RPIC_RS12955 or RPIC_RS02030 or RPIC_RS19710.
- ATP + CoA + Fatty acid (iso-C16:0) <=> AMP + fa6coa,Iso-C16:0 CoA Isohexadecanoyl-CoA + Diphosphate in the cytosol. fatty-acid--CoA ligase (ISO16) (EC 6.2.1.3), encoded by RPIC_RS15300 or RPIC_RS12955 or RPIC_RS02030 or RPIC_RS19710 or RPIC_RS01555 or RPIC_RS03560 or RPIC_RS18280 or RPIC_RS11885 or RPIC_RS00520.
- ATP + CoA + Fatty acid (Iso-C17:0) <=> AMP + fa11coa, Iso-C17:0 CoA Isoheptadecanoyl-CoA + Diphosphate in the cytosol. fatty-acid--CoA ligase (ISO17) (EC 6.2.1.3), encoded by RPIC_RS03560 or RPIC_RS18280 or RPIC_RS01555 or RPIC_RS00520 or RPIC_RS11885 or RPIC_RS15300 or RPIC_RS02030 or RPIC_RS19710 or RPIC_RS12955.
- Acetoacetyl-CoA + H+ + NADH <=> (S)-3-hydroxybutanoyl-CoA(4-) + NAD+ in the cytosol. 3-hydroxyacyl-CoA dehydrogenase (acetoacetyl-CoA) (EC 1.1.1.35), encoded by (RPIC_RS07165 or RPIC_RS10655 or RPIC_RS24345 or RPIC_RS01710) and RPIC_RS24345.
- (S)-3-hydroxybutanoyl-CoA(4-) <=> crotonoyl-CoA(4-) + H2O in the cytosol. 3-hydroxyacyl-CoA dehydratase (3-hydroxybutanoyl-CoA) (EC 4.2.1.17), encoded by RPIC_RS01710 or RPIC_RS01725 or RPIC_RS10660 or RPIC_RS12945 or RPIC_RS23245 or RPIC_RS19255 or RPIC_RS05620 or RPIC_RS00770 or RPIC_RS19020 or RPIC_RS07165 or RPIC_RS00485.
- 3-Oxohexanoyl-CoA + H+ + NADH <=> (S)-3-Hydroxyhexanoyl-CoA + NAD+ in the cytosol. 3-hydroxyacyl-CoA dehydrogenase (3-oxohexanoyl-CoA) (EC 1.1.1.35), encoded by (RPIC_RS01710 or RPIC_RS24345 or RPIC_RS10655 or RPIC_RS07165) and RPIC_RS24345.
- 3-Oxooctanoyl-CoA + H+ + NADH <=> (S)-3-Hydroxyoctanoyl-CoA + NAD+ in the cytosol. 3-hydroxyacyl-CoA dehydrogenase (3-oxooctanoyl-CoA) (EC 1.1.1.35), encoded by RPIC_RS24345 and (RPIC_RS24345 or RPIC_RS01710 or RPIC_RS07165 or RPIC_RS10655).
- (S)-3-Hydroxyoctanoyl-CoA <=> H2O + trans-Oct-2-enoyl-CoA in the cytosol. 3-hydroxyacyl-CoA dehydratase (3-hydroxyoctanoyl-CoA) (EC 4.2.1.17), encoded by RPIC_RS19255 or RPIC_RS05620 or RPIC_RS07165 or RPIC_RS19020 or RPIC_RS00770 or RPIC_RS00485 or RPIC_RS01710 or RPIC_RS01725 or RPIC_RS10660 or RPIC_RS12945 or RPIC_RS23245.
- H+ + NADH + trans-Oct-2-enoyl-CoA => NAD+ + Octanoyl-CoA (n-C8:0CoA) in the cytosol. acyl-CoA dehydrogenase (octanoyl-CoA), reversed (EC 1.3.8.7, 1.3.8.8), encoded by RPIC_RS24335.
- 3-Oxodecanoyl-CoA + H+ + NADH <=> (S)-3-Hydroxydecanoyl-CoA + NAD+ in the cytosol. 3-hydroxyacyl-CoA dehydrogenase (3-oxodecanoyl-CoA) (EC 1.1.1.35), encoded by RPIC_RS24345 and (RPIC_RS24345 or RPIC_RS01710 or RPIC_RS07165 or RPIC_RS10655).
- (S)-3-Hydroxydecanoyl-CoA <=> trans-Dec-2-enoyl-CoA + H2O in the cytosol. 3-hydroxyacyl-CoA dehydratase (3-hydroxydecanoyl-CoA) (EC 4.2.1.17), encoded by RPIC_RS23245 or RPIC_RS01725 or RPIC_RS12945 or RPIC_RS10660 or RPIC_RS01710 or RPIC_RS19020 or RPIC_RS00770 or RPIC_RS07165 or RPIC_RS00485 or RPIC_RS05620 or RPIC_RS19255.
- trans-Dec-2-enoyl-CoA + H+ + NADH => Decanoyl-CoA (n-C10:0CoA) + NAD+ in the cytosol. acyl-CoA dehydrogenase (decanoyl-CoA), reversed (EC 1.3.8.7, 1.3.8.8), encoded by RPIC_RS24335.
- 3-Oxododecanoyl-CoA + H+ + NADH <=> (S)-3-Hydroxydodecanoyl-CoA + NAD+ in the cytosol. 3-hydroxyacyl-CoA dehydrogenase (3-oxododecanoyl-CoA) (EC 1.1.1.35), encoded by (RPIC_RS10655 or RPIC_RS07165 or RPIC_RS01710 or RPIC_RS24345) and RPIC_RS24345.
- (S)-3-Hydroxydodecanoyl-CoA <=> trans-Dodec-2-enoyl-CoA + H2O in the cytosol. 3-hydroxyacyl-CoA dehydratase (3-hydroxydodecanoyl-CoA) (EC 4.2.1.17), encoded by RPIC_RS23245 or RPIC_RS12945 or RPIC_RS10660 or RPIC_RS01725 or RPIC_RS01710 or RPIC_RS00485 or RPIC_RS19020 or RPIC_RS00770 or RPIC_RS07165 or RPIC_RS05620 or RPIC_RS19255.
- trans-Dodec-2-enoyl-CoA + H+ + NADH => Dodecanoyl-CoA (n-C12:0CoA) + NAD+ in the cytosol. acyl-CoA dehydrogenase (dodecanoyl-CoA), reversed (EC 1.3.8.7, 1.3.8.8), encoded by RPIC_RS24335.
- 3-Oxotetradecanoyl-CoA + H+ + NADH <=> (S)-3-Hydroxytetradecanoyl-CoA + NAD+ in the cytosol. 3-hydroxyacyl-CoA dehydrogenase (3-oxotetradecanoyl-CoA) (EC 1.1.1.35), encoded by (RPIC_RS24345 or RPIC_RS01710 or RPIC_RS07165 or RPIC_RS10655) and RPIC_RS24345.
- (S)-3-Hydroxytetradecanoyl-CoA <=> H2O + trans-Tetradec-2-enoyl-CoA in the cytosol. 3-hydroxyacyl-CoA dehydratase (3-hydroxytetradecanoyl-CoA) (EC 4.2.1.17), encoded by RPIC_RS05620 or RPIC_RS00485 or RPIC_RS00770 or RPIC_RS19020 or RPIC_RS07165 or RPIC_RS19255 or RPIC_RS10660 or RPIC_RS12945 or RPIC_RS01725 or RPIC_RS23245 or RPIC_RS01710.
- H+ + NADH + trans-Tetradec-2-enoyl-CoA => NAD+ + Tetradecanoyl-CoA (n-C14:0CoA) in the cytosol. acyl-CoA dehydrogenase (tetradecanoyl-CoA), reversed (EC 1.3.8.7, 1.3.8.8), encoded by RPIC_RS24335.
- 3-oxopalmitoyl-CoA(4-) + H+ + NADH <=> (S)-3-Hydroxyhexadecanoyl-CoA + NAD+ in the cytosol. 3-hydroxyacyl-CoA dehydrogenase (3-oxohexadecanoyl-CoA) (EC 1.1.1.35), encoded by RPIC_RS24345 and (RPIC_RS10655 or RPIC_RS07165 or RPIC_RS01710 or RPIC_RS24345).
- (S)-3-Hydroxyhexadecanoyl-CoA <=> H2O + trans-Hexadec-2-enoyl-CoA in the cytosol. 3-hydroxyacyl-CoA dehydratase (3-hydroxyhexadecanoyl-CoA) (EC 4.2.1.17), encoded by RPIC_RS23245 or RPIC_RS01725 or RPIC_RS12945 or RPIC_RS10660 or RPIC_RS01710 or RPIC_RS07165 or RPIC_RS19020 or RPIC_RS00770 or RPIC_RS00485 or RPIC_RS05620 or RPIC_RS19255.
- H+ + trans-Hexadec-2-enoyl-CoA + NADH => NAD+ + Palmitoyl-CoA (n-C16:0CoA) in the cytosol. acyl-CoA dehydrogenase (hexadecanoyl-CoA), irreversible (EC 1.3.8.7, 1.3.8.8), encoded by RPIC_RS24335.
- (3S)-3-Hydroxyadipyl-CoA + NAD+ => H+ + NADH + 3-Oxoadipyl-CoA in the cytosol. 3-hydroxyadipyl-CoA dehydrogenase (NADH) (EC 1.1.1.35), encoded by RPIC_RS24345 and (RPIC_RS10655 or RPIC_RS07165 or RPIC_RS01710 or RPIC_RS24345).